One subsystem of Gut microbiome atlas model msp_0714c, a genome-scale metabolic model of Selenomonas bovis (metagenomic species pangenome msp_0714c): 16 reactions.
The model file names no subsystems; reactions are grouped by the subsystem or pathway that their identifiers have in BiGG, VMH, KEGG or MetaCyc, so a group may be only a fragment of its pathway.

1. L-Tyrosine:tRNA(Tyr) ligase (AMP-forming), EC 6.1.1.1
   ATP + H+ + L-Tyrosine + tRNA(Tyr) => PPi + AMP + L-Tyrosyl-tRNA(Tyr)  (cytosol)

2. L-Alanine:tRNA(Ala) ligase (AMP-forming), EC 6.1.1.7
   ATP + L-Alanine + H+ + tRNA(Ala) => PPi + AMP + L-Alanyl-tRNA  (cytosol)

3. L-Arginine:tRNA(Arg) ligase (AMP-forming), EC 6.1.1.19
   ATP + L-Arginine + H+ + tRNA(Arg) => PPi + AMP + L-Arginyl-tRNA  (cytosol)

4. L-Cysteine:tRNA(Cys) ligase (AMP-forming), EC 6.1.1.16
   ATP + H+ + L-Cysteine + tRNA(Cys) => PPi + AMP + L-Cysteinyl-tRNA(Cys)  (cytosol)

5. L-Glutamine:tRNA(Gln) ligase (AMP-forming), EC 6.1.1.18
   ATP + L-Glutamine + H+ + tRNA(Gln) => PPi + AMP + Gln-tRNA(Gln)  (cytosol)

6. Glycine:tRNA(Gly) ligase (AMP-forming), EC 6.1.1.14
   ATP + Glycine + H+ + tRNA(Gly) => PPi + AMP + Glycyl-tRNA(Gly)  (cytosol)

7. L-Histidine:tRNA(His) ligase (AMP-forming), EC 6.1.1.21
   ATP + H+ + L-Histidine + tRNA(His) => PPi + AMP + L-Histidyl-tRNA(His)  (cytosol)

8. L-Isoleucine:tRNA(Ile) ligase (AMP-forming), EC 6.1.1.5
   ATP + H+ + L-Isoleucine + tRNA(Ile) => PPi + AMP + L-Isoleucyl-tRNA(Ile)  (cytosol)

9. L-Methionine:tRNAMet ligase (AMP-forming), EC 6.1.1.10
   ATP + L-Methionine + H+ + tRNA(Met) => PPi + AMP + L-Methionyl-tRNA  (cytosol)

10. L-Phenylalanine:tRNA(Ala) ligase (AMP-forming), EC 6.1.1.20
   ATP + L-Phenylalanine + H+ + tRNA(Phe) => PPi + AMP + L-Phenylalanyl-tRNA(Phe)  (cytosol)

11. L-Proline:tRNA(Pro) ligase (AMP-forming), EC 6.1.1.15
   ATP + H+ + L-Proline + tRNA(Pro) => PPi + AMP + L-Prolyl-tRNA(Pro)  (cytosol)

12. L-Serine:tRNA(Ser) ligase (AMP-forming), EC 6.1.1.11
   ATP + L-Serine + tRNA(Ser) => PPi + AMP + L-Seryl-tRNA(Ser)  (cytosol)

13. L-Threonine:tRNA(Thr) ligase (AMP-forming), EC 6.1.1.3
   ATP + L-Threonine + tRNA(Thr) => PPi + AMP + L-Threonyl-tRNA(Thr)  (cytosol)

14. L-Tryptophan -tRNA(Trp) ligase (AMP-forming), EC 6.1.1.2
   ATP + L-Tryptophan + H+ + tRNA(Trp) => PPi + AMP + L-Tryptophanyl-tRNA(Trp)  (cytosol)

15. L-Valine:tRNAVal ligase (AMP-forming), EC 6.1.1.9
   ATP + H+ + L-Valine + tRNA(Val) => PPi + AMP + L-Valyl-tRNA(Val)  (cytosol)

16. L-Aspartate:tRNA(Asp) ligase (AMP-forming), EC 6.1.1.12, 6.1.1.23
   ATP + L-Aspartate + H+ + tRNA(Asp) => PPi + AMP + L-Aspartyl-tRNA(Asp)  (cytosol)

Subsystem: Aminoacyl-tRNA biosynthesis